Nitrogen metabolism in Streptococcus pneumoniae (strain AP200)
Subsystem of Path2Models BMID000000142041, a genome-scale metabolic model of Streptococcus pneumoniae (strain AP200). It holds 8 reactions and 9 genes.
The model assigns no subsystems; reactions are grouped by the KEGG pathway of their KEGG reaction, so a group may be only a fragment of its pathway. Arrows are two-way because the pipeline did not curate directions.

reaction | equation | compartment | EC | gene rule | PMID
L-Glutamate:ammonia ligase (ADP-forming) | H(+) + L-glutamine zwitterion + ADP + phosphate ⇌ NH4(+) + ATP + L-glutamate | intracellular | 6.3.1.2 | SPAP_0504 or MetaCyc_GHDB_503_MONOMER | -
L-Glutamate:NADP+ oxidoreductase (deaminating) | H2O + NADP(+) + L-glutamate ⇌ H(+) + NH4(+) + 2-oxoglutarate + NADPH | intracellular | 1.4.1.13, 1.4.1.2, 1.4.1.3, 1.4.1.4 | SPAP_1330 or MetaCyc_GHDB_1328_MONOMER | -
L-glutamate:NAD+ oxidoreductase (deaminating) | H2O + NAD(+) + L-glutamate ⇌ H(+) + NADH(2-) + NH4(+) + 2-oxoglutarate | intracellular | 1.4.1.2, 1.4.1.3, 1.4.1.4 | SPAP_1330 or MetaCyc_GHDB_1328_MONOMER | -
L-glutamate:NAD+ oxidoreductase (transaminating) | H(+) + NADH(2-) + 2-oxoglutarate + L-glutamine zwitterion ⇌ NAD(+) + 2 L-glutamate | intracellular | 1.4.1.14 | SPAP_1330 | -
L-Glutamate:NADP+ oxidoreductase (transaminating) | H(+) + 2-oxoglutarate + L-glutamine zwitterion + NADPH ⇌ NADP(+) + 2 L-glutamate | intracellular | 1.4.1.13 | SPAP_1330 | -
Carbon-dioxide:ammonia ligase (ADP-forming,carbamate-phosphorylating) | 3 H(+) + carbamoyl phosphate(2-) + 2 ADP + phosphate ⇌ CO(2) + NH4(+) + H2O + 2 ATP | intracellular | 6.3.4.16 | SPAP_2199 or MetaCyc_GHDB_1298_MONOMER or MetaCyc_GHDB_1299_MONOMER | -
carbonate hydro-lyase (carbon-dioxide-forming) | H(+) + bicarbonate ⇌ CO(2) + H2O | intracellular | 1.6.5.4, 4.2.1.1 | SPAP_0076 or MetaCyc_GHDB_76_MONOMER | -
ATP:carbamate phosphotransferase | ATP + carbamate ⇌ carbamoyl phosphate(2-) + ADP | intracellular | 2.7.2.2, 6.3.4.16 | SPAP_2199 | -

Genes: SPAP_1330, MetaCyc_GHDB_1328_MONOMER, SPAP_0504, MetaCyc_GHDB_503_MONOMER, SPAP_0076, MetaCyc_GHDB_76_MONOMER, SPAP_2199, MetaCyc_GHDB_1298_MONOMER, MetaCyc_GHDB_1299_MONOMER